Anaplerotic Reactions in Dyadobacter fermentans DSM 18053
Subsystem of EMBL GEMs Dyadobacter fermentans DSM 18053, a genome-scale metabolic model of Dyadobacter fermentans DSM 18053. It holds 4 reactions and 5 genes.
The model file names no subsystems; reactions are grouped by the subsystem or pathway that their identifiers have in BiGG, VMH, KEGG or MetaCyc, so a group may be only a fragment of its pathway.

1. Malic enzyme (NADP), EC 1.1.1.40
   L-Malate + NADP+ → CO2 + NADPH + Pyruvate  (cytosol)
   Genes: WP_012779867.1

2. Inorganic diphosphatase, EC 3.6.1.1
   H2O + Diphosphate → H+ + 2 Phosphate  (cytosol)
   Genes: WP_012780091.1 or WP_015813374.1 or WP_015813889.1

3. Inorganic triphosphatase, EC 3.6.1.25
   H2O + Inorganic triphosphate → H+ + Phosphate + Diphosphate  (cytosol)
   Genes: WP_012780091.1 or WP_015813374.1

4. Phosphoenolpyruvate carboxylase, EC 4.1.1.31
   CO2 + H2O + Phosphoenolpyruvate → H+ + Oxaloacetate + Phosphate  (cytosol)
   Genes: WP_015813377.1